One subsystem of blankName (saracardoso/Metabolic_Models), a genome-scale metabolic model of Homo sapiens: 4034 reactions and 586 genes (part 19 of 21).

3589. MAR06367
   deoxyadenosine [cytosol] <=> deoxyadenosine [extracellular]
   Genes: SLC29A1 or SLC29A2
   Evidence: PMID 12838422, 12006583, 14747464, 16595656, 17187757, 17279066, 7479738

3590. MAR06363
   deoxyadenosine [extracellular] + 2 Na+ [extracellular] => deoxyadenosine [cytosol] + 2 Na+ [cytosol]
   Genes: SLC28A3
   Evidence: PMID 12856181 Closed in the default model.

3591. MAR05040
   deoxycytidine [extracellular] + Na+ [extracellular] => deoxycytidine [cytosol] + Na+ [cytosol]
   Genes: SLC28A1
   Evidence: PMID 12856181, 10772724 Closed in the default model.

3592. MAR06368
   deoxycytidine [cytosol] <=> deoxycytidine [extracellular]
   Genes: SLC29A1 or SLC29A2
   Evidence: PMID 12838422, 12006583, 14747464, 16595656, 17187757, 17279066, 7479738

3593. MAR06364
   deoxycytidine [extracellular] + 2 Na+ [extracellular] => deoxycytidine [cytosol] + 2 Na+ [cytosol]
   Genes: SLC28A3
   Evidence: PMID 12856181 Closed in the default model.

3594. MAR08475
   deoxycytidine [cytosol] <=> deoxycytidine [mitochondria]
   Genes: SLC29A1 or SLC29A2
   Evidence: PMID 12838422, 12006583, 14747464, 16595656, 17187757, 17279066, 7479738

3595. MAR08476
   deoxycytidine [cytosol] <=> deoxycytidine [nucleus]
   Genes: SLC29A1 or SLC29A2
   Evidence: PMID 12838422, 12006583, 14747464, 16595656, 17187757, 17279066, 7479738

3596. MAR05041
   deoxyguanosine [extracellular] + Na+ [extracellular] => deoxyguanosine [cytosol] + Na+ [cytosol]
   Genes: SLC28A2
   Evidence: PMID 12856181, 10772724 Closed in the default model.

3597. MAR06366
   deoxyguanosine [cytosol] => deoxyguanosine [extracellular]
   Genes: SLC29A1 or SLC29A2
   Evidence: PMID 12838422, 12006583, 14747464, 16595656, 17187757, 17279066, 7479738 Closed in the default model.

3598. MAR06359
   deoxyguanosine [extracellular] + 2 Na+ [extracellular] => deoxyguanosine [cytosol] + 2 Na+ [cytosol]
   Genes: SLC28A3
   Evidence: PMID 12856181 Closed in the default model.

3599. MAR04997
   deoxyguanosine [cytosol] => deoxyguanosine [mitochondria]
   Genes: SLC29A1 or SLC29A2
   Evidence: PMID 12006583, 16595656, 17187757, 3566277

3600. MAR05444
   ATP [cytosol] + H2O [cytosol] + S-glutathionyl-2-4-dinitrobenzene [cytosol] => ADP [cytosol] + H+ [cytosol] + Pi [cytosol] + S-glutathionyl-2-4-dinitrobenzene [extracellular]
   Genes: ABCC5 Closed in the default model.

3601. MAR05445
   ATP [cytosol] + H2O [cytosol] + S-glutathionyl-ethacrynic acid [cytosol] => ADP [cytosol] + H+ [cytosol] + Pi [cytosol] + S-glutathionyl-ethacrynic acid [extracellular]
   Genes: ABCC5 Closed in the default model.

3602. MAR05987
   Fe2+ [extracellular] + H+ [extracellular] => Fe2+ [cytosol] + H+ [cytosol]
   Genes: SLC11A1 or SLC11A2 or SLC40A1
   Evidence: PMID 14530970

3603. MAR09197
   Fe2+ [cytosol] => Fe2+ [extracellular]
   Genes: SLC40A1 Closed in the default model.

3604. MAR05420
   Fe2+ [cytosol] => Fe2+ [mitochondria]
   Genes: SLC25A37 or SLC25A28

3605. Transport of Iron (Fe2+), Mitochondrial
   Fe2+ [cytosol] + H+ [inner mitochondria] => Fe2+ [mitochondria] + H+ [mitochondria]
   Evidence: PMID 10383398, 12755454 Closed in the default model.

3606. MAR05989
   H+ [extracellular] + zinc [extracellular] => H+ [cytosol] + zinc [cytosol]
   Genes: SLC7A6 or SLC39A14 or SLC11A2 or SLC39A8 or SLC39A5 or SLC39A6 or SLC39A3 or SLC39A1 or SLC39A4 or SLC39A2 or SLC39A10
   Evidence: PMID 14530970

3607. MAR06370
   zinc [cytosol] => zinc [extracellular]
   Genes: SLC30A1
   Evidence: PMID 12748859

3608. MAR06059
   H+ [extracellular] + thiamin [extracellular] => H+ [cytosol] + thiamin [cytosol]
   Genes: SLC19A2 or SLC19A3
   Evidence: PMID 14770311 Closed in the default model.

3609. Transport of Thiamine
   ATP [cytosol] + H2O [cytosol] + thiamin [cytosol] => ADP [cytosol] + H+ [cytosol] + Pi [cytosol] + thiamin [extracellular]
   Evidence: PMID 10964259, 8254515 Closed in the default model.

3610. Thiamine Transprot (Passive - Red Blood Cell)
   thiamin [extracellular] <=> thiamin [cytosol]
   Evidence: PMID 21749716

3611. Thiamine Transport in via Proton Antiport
   H+ [cytosol] + thiamin [extracellular] => H+ [extracellular] + thiamin [cytosol]
   Genes: SLC19A2 or SLC19A3 Closed in the default model.

3612. MAR06186
   HCO3- [cytosol] + prostaglandin D2 [extracellular] + S-glutathionyl-ethacrynic acid [cytosol] => HCO3- [extracellular] + prostaglandin D2 [cytosol] + S-glutathionyl-ethacrynic acid [extracellular]
   Genes: SLCO1B1
   Evidence: PMID 14579113, 11076396 Closed in the default model.

3613. MAR06200
   HCO3- [cytosol] + prostaglandin F2alpha [extracellular] + S-glutathionyl-2-4-dinitrobenzene [cytosol] => HCO3- [extracellular] + prostaglandin F2alpha [cytosol] + S-glutathionyl-2-4-dinitrobenzene [extracellular]
   Genes: SLCO1B1
   Evidence: PMID 14579113, 11076396 Closed in the default model.

3614. MAR06201
   HCO3- [cytosol] + prostaglandin F2alpha [extracellular] + S-glutathionyl-ethacrynic acid [cytosol] => HCO3- [extracellular] + prostaglandin F2alpha [cytosol] + S-glutathionyl-ethacrynic acid [extracellular]
   Genes: SLCO1B1
   Evidence: PMID 14579113, 11076396 Closed in the default model.

3615. MAR06354
   deoxyinosine [extracellular] + Na+ [extracellular] => deoxyinosine [cytosol] + Na+ [cytosol]
   Genes: SLC28A2 or SLC28A3
   Evidence: PMID 12856181, 10772724 Closed in the default model.

3616. MAR06369
   deoxyinosine [cytosol] => deoxyinosine [extracellular]
   Genes: SLC29A1 or SLC29A2
   Evidence: PMID 12838422, 12006583, 14747464, 16595656, 17187757, 17279066, 7479738 Closed in the default model.

3617. MAR06365
   deoxyinosine [extracellular] + 2 Na+ [extracellular] => deoxyinosine [cytosol] + 2 Na+ [cytosol]
   Genes: SLC28A3
   Evidence: PMID 12856181 Closed in the default model.

3618. MAR06991
   nitrite [cytosol] => nitrite [extracellular] Closed in the default model.

3619. Nitrite Dioxide Transport, Assumed Diffusion
   H+ [extracellular] + nitrite [extracellular] <=> H+ [cytosol] + nitrite [cytosol]

3620. MAR07629, EC 3.6.3.8
   ATP [cytosol] + 2 Ca2+ [cytosol] + H2O [cytosol] => ADP [cytosol] + 2 Ca2+ [extracellular] + H+ [cytosol] + Pi [cytosol]
   Genes: ATP2C1 or ATP2B4 or ATP2C2 or ATP2B3 or ATP2B1 or ATP2A3 or ATP2B2 or ATP2A2 or ATP2A1 Closed in the default model.

3621. Na+/Ca2+-NH4+ Antiport
   Ca2+ [extracellular] + 4 Na+ [cytosol] + NH4+ [extracellular] => Ca2+ [cytosol] + 4 Na+ [extracellular] + NH4+ [cytosol]
   Genes: SLC24A1 or SLC24A2
   Evidence: PMID 10484410, 10662833, 11294880, 12379639, 14770312, 9478004 Closed in the default model.

3622. MAR07630
   Ca2+ [cytosol] + 3 Na+ [extracellular] => Ca2+ [extracellular] + 3 Na+ [cytosol]
   Genes: SLC8A3 or SLC8A2 or SLC8A1 Closed in the default model.

3623. Transport of Homocarnosine
   Ca2+ [cytosol] + H+ [extracellular] + homocarnosine [cytosol] <=> Ca2+ [extracellular] + H+ [cytosol] + homocarnosine [extracellular]
   Evidence: PMID 24514908

3624. Calcium (Ca+2) Transport via Diffusion (Extracellular to Cytosol)
   Ca2+ [extracellular] => Ca2+ [cytosol]
   Evidence: PMID 21749716 Closed in the default model.

3625. MAR07631
   Ca2+ [cytosol] + K+ [cytosol] + 4 Na+ [extracellular] => Ca2+ [extracellular] + K+ [extracellular] + 4 Na+ [cytosol]
   Genes: SLC24A1 or SLC24A4 or SLC24A2 or SLC24A3 or SLC24A5 Closed in the default model.

3626. MAR07632
   Ca2+ [cytosol] + 4 Na+ [extracellular] + NH3 [cytosol] => Ca2+ [extracellular] + 4 Na+ [cytosol] + NH3 [extracellular]
   Genes: SLC24A1 or SLC24A2

3627. Ca ATPase, EC 3.6.3.6
   ATP [cytosol] + Ca2+ [cytosol] + H2O [cytosol] => ADP [cytosol] + Ca2+ [extracellular] + H+ [extracellular] + Pi [cytosol]
   Genes: ATP2B4 or ATP2B3 or ATP2B1 or ATP2B2
   Evidence: PMID 7876199, 8396145 Closed in the default model.

3628. MAR07639
   D-aspartate [extracellular] + H+ [extracellular] + K+ [cytosol] + 3 Na+ [extracellular] => D-aspartate [cytosol] + H+ [cytosol] + K+ [extracellular] + 3 Na+ [cytosol]
   Genes: SLC1A3 or SLC1A6 or SLC1A1 or SLC1A2 or SLC1A7 Closed in the default model.

3629. MAR07640
   D-aspartate [cytosol] <=> D-aspartate [peroxisome]

3630. D-Aspartate Transport, Extracellular
   D-aspartate [cytosol] <=> D-aspartate [extracellular]

3631. MAR07650
   ATP [cytosol] + estradiol-17beta 3-glucuronide [cytosol] + H2O [cytosol] => ADP [cytosol] + estradiol-17beta 3-glucuronide [extracellular] + H+ [cytosol] + Pi [cytosol]
   Genes: ABCC4

3632. MAR07651
   estradiol-17beta 3-glucuronide [extracellular] + HCO3- [cytosol] => estradiol-17beta 3-glucuronide [cytosol] + HCO3- [extracellular]
   Genes: SLCO1A2 or SLCO4A1 or SLCO1B3 or SLCO1B1 or SLCO1C1 Closed in the default model.

3633. MAR07649
   estradiol-17beta 3-glucuronide [cytosol] <=> estradiol-17beta 3-glucuronide [endoplasmic reticulum]
   Genes: SLCO1A2 or SLCO4A1 or SLCO1B3 or SLCO1B1 or SLCO1C1

3634. 17Beta-Estradiol 3-Glucosiduronic Acid Transport by ABCa8
   ATP [cytosol] + estradiol-17beta 3-glucuronide [extracellular] + H2O [cytosol] => ADP [cytosol] + estradiol-17beta 3-glucuronide [cytosol] + H+ [cytosol] + Pi [cytosol]
   Genes: ABCA8 Closed in the default model.

3635. MAR07666
   biotin [extracellular] + H+ [extracellular] => biotin [cytosol] + H+ [cytosol]
   Genes: SLC16A1

3636. MAR07665
   biotin [cytosol] <=> biotin [nucleus]

3637. Release of Biotin Across the Basolatral Membrane
   biotin [cytosol] => biotin [extracellular]
   Evidence: PMID 1953660, 21749321

3638. MAR07667
   ATP [cytosol] + biotin [extracellular] + H2O [cytosol] + 2 Na+ [extracellular] => ADP [cytosol] + biotin [cytosol] + H+ [cytosol] + 2 Na+ [cytosol] + Pi [cytosol]
   Genes: SLC5A6

3639. MAR09609
   biotin [extracellular] + 2 Na+ [extracellular] => biotin [cytosol] + 2 Na+ [cytosol]
   Genes: SLC5A6

3640. Biotin Transport via Sodium Symport
   ATP [cytosol] + biotin [extracellular] + H2O [cytosol] + Na+ [extracellular] => ADP [cytosol] + biotin [cytosol] + H+ [cytosol] + Na+ [cytosol] + Pi [cytosol]
   Genes: SLC5A6
   Evidence: PMID 10329687, 10334869, 12646417, 15561972, 9516450

3641. Biotin Uptake (Antiport)
   biotin [extracellular] + H+ [cytosol] => biotin [cytosol] + H+ [extracellular]
   Genes: SLC19A3
   Evidence: PMID 14770311, 15623830 Closed in the default model.

3642. MAR08015
   vitamin D3 [cytosol] => vitamin D3 [extracellular]

3643. MAR08076
   2 HCO3- [cytosol] + Na+ [cytosol] => 2 HCO3- [extracellular] + Na+ [extracellular]
   Genes: SLC4A7 or SLC4A4 or SLC4A9 or SLC4A5 Closed in the default model.

3644. MAR08077
   3 HCO3- [cytosol] + Na+ [cytosol] => 3 HCO3- [extracellular] + Na+ [extracellular]
   Genes: SLC4A7 or SLC4A4 or SLC4A9 or SLC4A5 Closed in the default model.

3645. MAR08364
   acetone [extracellular] + H+ [extracellular] => acetone [cytosol] + H+ [cytosol]
   Genes: SLC16A7 or SLC16A3 or SLC16A1

3646. MAR08365
   acetone [cytosol] + H+ [inner mitochondria] => acetone [mitochondria] + H+ [mitochondria]
   Genes: SLC16A1

3647. Free Diffusion
   acetone [mitochondria] => acetone [extracellular]
   Evidence: PMID 4358819

3648. MAR08635
   bilirubin [extracellular] + HCO3- [cytosol] => bilirubin [cytosol] + HCO3- [extracellular]
   Genes: SLCO1B1 Closed in the default model.

3649. MAR08922
   2 ATP [cytosol] + 2 H2O [cytosol] + 3 L-metanephrine [cytosol] => 2 ADP [cytosol] + 2 H+ [cytosol] + 3 L-metanephrine [extracellular] + 2 Pi [cytosol]

3650. Transport of Metanephrine
   L-metanephrine [extracellular] => L-metanephrine [cytosol]
   Evidence: PMID 24870542 Closed in the default model.

3651. Metanephrine Secretion via Secretory Vesicle (ATP Driven), EC 1.1.1.37
   ATP [cytosol] + H2O [cytosol] + L-metanephrine [cytosol] => ADP [cytosol] + H+ [cytosol] + L-metanephrine [extracellular] + Pi [cytosol] Closed in the default model.

3652. MAR08923
   ATP [cytosol] + H2O [cytosol] + phylloquinone [extracellular] => ADP [cytosol] + H+ [cytosol] + phylloquinone [cytosol] + Pi [cytosol] Closed in the default model.

3653. Transport of Vitamin K into Lymph
   phylloquinone [cytosol] => phylloquinone [extracellular]
   Evidence: PMID 18841274 Closed in the default model.

3654. MAR08929
   D-proline [extracellular] + H+ [extracellular] => D-proline [cytosol] + H+ [cytosol]
   Genes: SLC36A1 Closed in the default model.

3655. D-Proline Transport, Extracellular
   D-proline [cytosol] => D-proline [extracellular] Closed in the default model.

3656. MAR08932
   HCO3- [cytosol] + prostaglandin D2 [extracellular] => HCO3- [extracellular] + prostaglandin D2 [cytosol]
   Genes: SLCO2A1 Closed in the default model.

3657. MAR09178
   etiocholanolone [cytosol] <=> etiocholanolone [extracellular]

3658. MAR09180
   D-ornithine [cytosol] => D-ornithine [extracellular] Closed in the default model.

3659. Transport of Ornithine, Extracellular Space
   D-ornithine [cytosol] + H+ [extracellular] <=> D-ornithine [extracellular] + H+ [cytosol]
   Evidence: PMID 12807890

3660. MAR09195
   creatinine [cytosol] <=> creatinine [extracellular]
   Genes: SLC22A2

3661. MAR09619
   creatinine [extracellular] + H+ [extracellular] => creatinine [cytosol] + H+ [cytosol]
   Genes: SLC47A1 or SLC47A2 Closed in the default model.

3662. MAR09649
   coproporphyrin I [cytosol] <=> coproporphyrin I [extracellular]

3663. Transport by OATP1B Carriers into Extracellular Space
   coproporphyrin I [extracellular] + HCO3- [cytosol] => coproporphyrin I [cytosol] + HCO3- [extracellular]
   Genes: SLCO1B3 or SLCO1B1
   Evidence: PMID 26383540 Closed in the default model.

3664. Transport by Atb Binding Cassette Transporter ABCc2 into Extracellular Space, EC 3.6.3.44
   ATP [cytosol] + coproporphyrin I [cytosol] + H2O [cytosol] => ADP [cytosol] + coproporphyrin I [extracellular] + H+ [cytosol] + Pi [cytosol]
   Genes: ABCC2
   Evidence: PMID 19656454 Closed in the default model.

3665. MAR09650
   coproporphyrin III [cytosol] <=> coproporphyrin III [extracellular]

3666. Transport by OATP1B Carriers into Extracellular Space, EC 3.6.3.44
   coproporphyrin III [extracellular] + HCO3- [cytosol] => coproporphyrin III [cytosol] + HCO3- [extracellular]
   Genes: SLCO1B3 or SLCO1B1 or SLCO2B1
   Evidence: PMID 26383540 Closed in the default model.

3667. Transport by Atb Binding Cassette Transporter ABCc2 into Extracellular Space
   ATP [cytosol] + coproporphyrin III [cytosol] + H2O [cytosol] => ADP [cytosol] + coproporphyrin III [extracellular] + H+ [cytosol] + Pi [cytosol]
   Genes: ABCC2 or ABCB6
   Evidence: PMID 19656454, 25573285 Closed in the default model.

3668. MAR02116
   vitamin D3 [cytosol] + H+ [inner mitochondria] => H+ [mitochondria] + vitamin D3 [mitochondria]
   Genes: FOSL1 Closed in the default model.

3669. Vitamin D3 Transport from Mitochondria
   vitamin D3 [mitochondria] => vitamin D3 [cytosol] Closed in the default model.

3670. Vitamin D3 Transport in Mitochondria
   vitamin D3 [cytosol] => vitamin D3 [mitochondria] Closed in the default model.

3671. MAR02127
   calcitriol [cytosol] <=> calcitriol [mitochondria]

3672. MAR02141, EC 1.14.13.126
   calcitriol + H+ + NADPH + O2 => calcitetrol + H2O + NADP+  (mitochondria)
   Genes: CYP24A1

3673. MAR04743
   5-aminolevulinate [cytosol] <=> 5-aminolevulinate [mitochondria]

3674. MAR06332
   ATP [mitochondria] + dADP [cytosol] => ATP [cytosol] + dADP [mitochondria]
   Genes: SLC25A19
   Evidence: PMID 14598172 Closed in the default model.

3675. MAR07804
   dADP [mitochondria] + dCDP [cytosol] => dADP [cytosol] + dCDP [mitochondria]
   Genes: SLC25A19 Closed in the default model.

3676. MAR06335
   ADP [mitochondria] + dADP [cytosol] => ADP [cytosol] + dADP [mitochondria]
   Genes: SLC25A19
   Evidence: PMID 14598172 Closed in the default model.

3677. MAR07806
   dADP [mitochondria] + dGDP [cytosol] <=> dADP [cytosol] + dGDP [mitochondria]
   Genes: SLC25A19

3678. MAR07812
   dADP [cytosol] + dUDP [mitochondria] => dADP [mitochondria] + dUDP [cytosol]
   Genes: SLC25A19 Closed in the default model.

3679. MAR07820
   dADP [cytosol] + dTDP [mitochondria] <=> dADP [mitochondria] + dTDP [cytosol]
   Genes: SLC25A19

3680. MAR07831
   dADP [mitochondria] + dUTP [cytosol] => dADP [cytosol] + dUTP [mitochondria]
   Genes: SLC25A19 Closed in the default model.

3681. MAR07838
   dADP [mitochondria] + dTTP [cytosol] => dADP [cytosol] + dTTP [mitochondria]
   Genes: SLC25A19 Closed in the default model.

3682. MAR07844
   dADP [mitochondria] + dCTP [cytosol] => dADP [cytosol] + dCTP [mitochondria]
   Genes: SLC25A19 Closed in the default model.

3683. MAR07847
   dADP [mitochondria] + dGTP [cytosol] => dADP [cytosol] + dGTP [mitochondria]
   Genes: SLC25A19 Closed in the default model.

3684. MAR07854
   dADP [mitochondria] + dATP [cytosol] => dADP [cytosol] + dATP [mitochondria]
   Genes: SLC25A19 Closed in the default model.

3685. MAR07808
   dTDP [cytosol] + dUDP [mitochondria] <=> dTDP [mitochondria] + dUDP [cytosol]
   Genes: SLC25A19

3686. MAR07818
   dGDP [cytosol] + dTDP [mitochondria] => dGDP [mitochondria] + dTDP [cytosol]
   Genes: SLC25A19 Closed in the default model.

3687. MAR07829
   dGDP [mitochondria] + dUTP [cytosol] => dGDP [cytosol] + dUTP [mitochondria]
   Genes: SLC25A19 Closed in the default model.

3688. MAR06333
   ATP [mitochondria] + dGDP [cytosol] => ATP [cytosol] + dGDP [mitochondria]
   Genes: SLC25A19
   Evidence: PMID 14598172 Closed in the default model.

3689. MAR07837
   dGDP [mitochondria] + dTTP [cytosol] => dGDP [cytosol] + dTTP [mitochondria]
   Genes: SLC25A19 Closed in the default model.

3690. MAR06336
   ADP [mitochondria] + dGDP [cytosol] => ADP [cytosol] + dGDP [mitochondria]
   Genes: SLC25A19
   Evidence: PMID 14598172 Closed in the default model.

3691. MAR07843
   dCTP [cytosol] + dGDP [mitochondria] => dCTP [mitochondria] + dGDP [cytosol]
   Genes: SLC25A19 Closed in the default model.

3692. MAR07810
   dGDP [cytosol] + dUDP [mitochondria] => dGDP [mitochondria] + dUDP [cytosol]
   Genes: SLC25A19 Closed in the default model.

3693. MAR07851
   dGDP [mitochondria] + dGTP [cytosol] => dGDP [cytosol] + dGTP [mitochondria]
   Genes: SLC25A19 Closed in the default model.

3694. MAR07824
   dCDP [mitochondria] + dGDP [cytosol] => dCDP [cytosol] + dGDP [mitochondria]
   Genes: SLC25A19 Closed in the default model.

3695. MAR07814
   dCDP [cytosol] + dUDP [mitochondria] => dCDP [mitochondria] + dUDP [cytosol]
   Genes: SLC25A19 Closed in the default model.

3696. MAR07830
   dATP [cytosol] + dCDP [mitochondria] => dATP [mitochondria] + dCDP [cytosol]
   Genes: SLC25A19 Closed in the default model.

3697. MAR07822
   dCDP [cytosol] + dTDP [mitochondria] => dCDP [mitochondria] + dTDP [cytosol]
   Genes: SLC25A19 Closed in the default model.

3698. MAR07832
   dCDP [mitochondria] + dUTP [cytosol] => dCDP [cytosol] + dUTP [mitochondria]
   Genes: SLC25A19 Closed in the default model.

3699. MAR07825
   ADP [mitochondria] + dCDP [cytosol] => ADP [cytosol] + dCDP [mitochondria]
   Genes: SLC25A19 Closed in the default model.

3700. MAR07840
   dCDP [mitochondria] + dTTP [cytosol] => dCDP [cytosol] + dTTP [mitochondria]
   Genes: SLC25A19 Closed in the default model.

3701. MAR07826
   ATP [mitochondria] + dCDP [cytosol] => ATP [cytosol] + dCDP [mitochondria]
   Genes: SLC25A19 Closed in the default model.

3702. MAR07841
   dCDP [mitochondria] + dCTP [cytosol] => dCDP [cytosol] + dCTP [mitochondria]
   Genes: SLC25A19 Closed in the default model.

3703. MAR07852
   dCDP [mitochondria] + dGTP [cytosol] => dCDP [cytosol] + dGTP [mitochondria]
   Genes: SLC25A19 Closed in the default model.

3704. MAR07815
   ATP [mitochondria] + dTDP [cytosol] => ATP [cytosol] + dTDP [mitochondria]
   Genes: SLC25A19 Closed in the default model.

3705. MAR07827
   dTDP [mitochondria] + dUTP [cytosol] => dTDP [cytosol] + dUTP [mitochondria]
   Genes: SLC25A19 Closed in the default model.

3706. MAR07816
   ADP [mitochondria] + dTDP [cytosol] => ADP [cytosol] + dTDP [mitochondria]
   Genes: SLC25A19 Closed in the default model.

3707. MAR07836
   dTDP [mitochondria] + dTTP [cytosol] => dTDP [cytosol] + dTTP [mitochondria]
   Genes: SLC25A19 Closed in the default model.

3708. MAR07856
   dTDP [cytosol] => dTDP [nucleus] Closed in the default model.

3709. MAR07848
   dATP [cytosol] + dTDP [mitochondria] => dATP [mitochondria] + dTDP [cytosol]
   Genes: SLC25A19 Closed in the default model.

3710. MAR07850
   dGTP [cytosol] + dTDP [mitochondria] => dGTP [mitochondria] + dTDP [cytosol]
   Genes: SLC25A19 Closed in the default model.

3711. MAR06334
   ATP [mitochondria] + dUDP [cytosol] => ATP [cytosol] + dUDP [mitochondria]
   Genes: SLC25A19
   Evidence: PMID 14598172 Closed in the default model.

3712. MAR07828
   dUDP [mitochondria] + dUTP [cytosol] => dUDP [cytosol] + dUTP [mitochondria]
   Genes: SLC25A19

3713. MAR06337
   ADP [mitochondria] + dUDP [cytosol] => ADP [cytosol] + dUDP [mitochondria]
   Genes: SLC25A19
   Evidence: PMID 14598172 Closed in the default model.

3714. MAR07835
   dTTP [cytosol] + dUDP [mitochondria] => dTTP [mitochondria] + dUDP [cytosol]
   Genes: SLC25A19 Closed in the default model.

3715. MAR07858
   dUDP [cytosol] => dUDP [nucleus] Closed in the default model.

3716. MAR07839
   dATP [cytosol] + dUDP [mitochondria] => dATP [mitochondria] + dUDP [cytosol]
   Genes: SLC25A19 Closed in the default model.

3717. MAR07842
   dCTP [cytosol] + dUDP [mitochondria] => dCTP [mitochondria] + dUDP [cytosol]
   Genes: SLC25A19 Closed in the default model.

3718. MAR07849
   dGTP [cytosol] + dUDP [mitochondria] => dGTP [mitochondria] + dUDP [cytosol]
   Genes: SLC25A19 Closed in the default model.

3719. MAR07853
   dATP [cytosol] + dGDP [mitochondria] => dATP [mitochondria] + dGDP [cytosol]
   Genes: SLC25A19 Closed in the default model.

3720. MAR09179
   D-ornithine [cytosol] => D-ornithine [peroxisome] Closed in the default model.

3721. Transport of Ornithine, Peroxisomal
   D-ornithine [peroxisome] + H+ [cytosol] <=> D-ornithine [cytosol] + H+ [peroxisome]
   Evidence: PMID 12807890

3722. MAR05424
   N-acetylneuraminate [cytosol] <=> N-acetylneuraminate [nucleus]

3723. MAR08828
   PI pool [cytosol] => PI pool [nucleus] Closed in the default model.

3724. MAR08894
   GMP [cytosol] => GMP [nucleus] Closed in the default model.

3725. MAR07196
   H+ [cytosol] + N-acetylneuraminate [cytosol] <=> H+ [lysosome] + N-acetylneuraminate [lysosome]
   Genes: SLC17A5

3726. MAR07727
   GMP [cytosol] <=> GMP [lysosome]

3727. MAR07331
   GMP [cytosol] <=> GMP [Golgi apparatus]

3728. MAR07733
   GDP-L-fucose [cytosol] + GMP [Golgi apparatus] <=> GDP-L-fucose [Golgi apparatus] + GMP [cytosol]
   Genes: SLC35C1

3729. MAR01672
   7alpha-hydroxycholest-4-en-3-one [cytosol] <=> 7alpha-hydroxycholest-4-en-3-one [endoplasmic reticulum]
   Evidence: PMID 12543708

3730. Active Transport
   7alpha-hydroxycholest-4-en-3-one [endoplasmic reticulum] + ATP [endoplasmic reticulum] + H2O [endoplasmic reticulum] => 7alpha-hydroxycholest-4-en-3-one [cytosol] + ADP [endoplasmic reticulum] + H+ [endoplasmic reticulum] + Pi [endoplasmic reticulum]
   Evidence: PMID 12543708 Closed in the default model.

3731. Transport of 7Alpha-Hydroxycholest-4-En-3-One, Active Transport
   7alpha-hydroxycholest-4-en-3-one [cytosol] + ATP [cytosol] + H2O [cytosol] => ADP [cytosol] + H+ [cytosol] + Pi [cytosol] + 7alpha-hydroxycholest-4-en-3-one [extracellular]
   Genes: ABCB11 or ABCC3 or ABCC11
   Evidence: PMID 19498215 Closed in the default model.

3732. Transport of 7Alpha-Hydroxycholest-4-En-3-One, Sodium Symport
   7alpha-hydroxycholest-4-en-3-one [cytosol] + Na+ [cytosol] <=> Na+ [extracellular] + 7alpha-hydroxycholest-4-en-3-one [extracellular]
   Genes: SLC10A1
   Evidence: PMID 19498215

3733. MAR05203
   apoB100 [cytosol] => apoB100 [endoplasmic reticulum]
   Evidence: PMID 12006608 Closed in the default model.

3734. MAR05211
   apoE [cytosol] => apoE [endoplasmic reticulum]
   Evidence: PMID 12006608 Closed in the default model.

3735. MAR09177
   etiocholanolone [cytosol] <=> etiocholanolone [endoplasmic reticulum]

3736. Transport of 3Alpha-Hydroxy-5Beta-Androstan-17-One, Endoplasmatic Reticulum
   ATP [cytosol] + etiocholanolone [endoplasmic reticulum] + H2O [cytosol] => ADP [cytosol] + etiocholanolone [cytosol] + H+ [cytosol] + Pi [cytosol]
   Evidence: PMID 15290871 Closed in the default model.

3737. Transport of 3Alpha-Hydroxy-5Beta-Androstan-17-One, Extracellular
   ATP [cytosol] + etiocholanolone [cytosol] + H2O [cytosol] => ADP [cytosol] + etiocholanolone [extracellular] + H+ [cytosol] + Pi [cytosol]
   Genes: ABCB1
   Evidence: PMID 15290871

3738. Transport of Pristanoyl Coenzyme A, Peroxisomal
   Pristanoyl Coenzyme A [peroxisome] => Pristanoyl Coenzyme A [cytosol] Closed in the default model.

3739. Transport of Pristanoylcoa from Cytosol to Peroxisomes.
   ATP [cytosol] + H2O [cytosol] + Pristanoyl Coenzyme A [cytosol] => ADP [cytosol] + H+ [cytosol] + Pi [cytosol] + Pristanoyl Coenzyme A [peroxisome]
   Genes: ABCD3
   Evidence: PMID 11356164

3740. Phosphatidylserine Flippase
   ATP [cytosol] + H2O [cytosol] + PS-LD pool [extracellular] => ADP [cytosol] + H+ [cytosol] + Pi [cytosol] + PS-LD pool [cytosol]
   Genes: ATP8A1 or ATP10A
   Evidence: PMID 10198212, 10856717, 11353404 Closed in the default model.

3741. Phosphatidylserine Flippase
   ATP [cytosol] + H2O [cytosol] + PS-LD pool [cytosol] => ADP [cytosol] + H+ [cytosol] + Pi [cytosol] + PS-LD pool [mitochondria]
   Genes: ATP8A1 or ATP10A
   Evidence: PMID 10198212, 10856717, 11353404

3742. Transport of Phosphatidylserine, EC 2.7.8.8
   PS-LD pool [extracellular] <=> PS-LD pool [cytosol]

3743. Phosphatidylserine Transport by ABCa1
   ATP [cytosol] + H2O [cytosol] + PS-LD pool [cytosol] => ADP [cytosol] + H+ [cytosol] + Pi [cytosol] + PS-LD pool [extracellular]
   Genes: ABCA1 Closed in the default model.

3744. Cholesterol Ester Transporter
   cholesterol-ester pool [extracellular] <=> cholesterol-ester pool [cytosol]
   Evidence: PMID 12840657

3745. Transport of Cholesterol Ester
   cholesterol-ester pool [cytosol] => cholesterol-ester pool [extracellular] Closed in the default model.

3746. Free Diffusion
   HCO3- [cytosol] <=> HCO3- [mitochondria]
   Evidence: PMID 911815

3747. Release of B12 by SIMPle Diffusion
   cobamide-coenzyme [cytosol] => cobamide-coenzyme [extracellular] Closed in the default model.

3748. Transport of Adenosylcobalamin into the Intestine
   cobamide-coenzyme [extracellular] => cobamide-coenzyme [cytosol]
   Genes: CUBN and CBLIF and AMN
   Evidence: PMID 19832808 Closed in the default model.

3749. Transport of Glycylproline by the Apical Pept1 Amino Acid Transporters
   H+ [extracellular] + Glycylproline [extracellular] => H+ [cytosol] + Glycylproline [cytosol]
   Genes: SLC15A1
   Evidence: PMID 7858848, 14965252, 14977407, 10330047 Closed in the default model.

3750. Transport of Glycylproline
   Glycylproline [cytosol] <=> Glycylproline [extracellular]
   Evidence: PMID 24870542

3751. Transport of Leucylleucine by the Apical Pept1 Amino Acid Transporters
   H+ [extracellular] + Leucylleucine [extracellular] => H+ [cytosol] + Leucylleucine [cytosol]
   Genes: SLC15A1
   Evidence: PMID 7858848, 14965252, 14977407, 10330047 Closed in the default model.

3752. Transport of Leucylleucine, Reversible
   Leucylleucine [cytosol] <=> Leucylleucine [extracellular]
   Evidence: PMID 24870542

3753. Transport of Prolylglycine by the Apical Pept1 Amino Acid Transporters
   H+ [extracellular] + L-Prolinylglycine [extracellular] => H+ [cytosol] + L-Prolinylglycine [cytosol]
   Genes: SLC15A1
   Evidence: PMID 7858848, 14965252, 14977407, 10330047 Closed in the default model.

3754. Transport of Prolylglycine
   L-Prolinylglycine [cytosol] <=> L-Prolinylglycine [extracellular]
   Evidence: PMID 24870542

3755. Vitamin Transport by ABCa4
   ATP [cytosol] + H2O [cytosol] + retinal [extracellular] => ADP [cytosol] + H+ [cytosol] + Pi [cytosol] + retinal [cytosol]
   Genes: ABCA4 Closed in the default model.

3756. Transport of Retinal
   retinal [cytosol] <=> retinal [extracellular]
   Evidence: PMID 24870542

3757. Transport of O-Propanoylcarnitine
   Na+ [cytosol] + O-propanoylcarnitine [cytosol] => Na+ [extracellular] + O-propanoylcarnitine [extracellular]
   Genes: SLC22A5 Closed in the default model.

3758. Transport of O-Propanoylcarnitine, Sodium Symport
   O-propanoylcarnitine [cytosol] <=> O-propanoylcarnitine [extracellular]

3759. Transport of O-Propanoylcarnitine
   O-propanoylcarnitine [extracellular] => O-propanoylcarnitine [cytosol] Closed in the default model.

3760. Transport of 6Z,9Z-Octadecadienoylcarnitine
   (6Z,9Z)-octadecadienoylcarnitine [cytosol] + Na+ [cytosol] => Na+ [extracellular] + (6Z,9Z)-octadecadienoylcarnitine [extracellular]
   Genes: SLC22A5 Closed in the default model.

3761. Transport of 6Z,9Z-Octadecadienoylcarnitine
   (6Z,9Z)-octadecadienoylcarnitine [extracellular] <=> (6Z,9Z)-octadecadienoylcarnitine [cytosol]

3762. Transport of L-Oleoylcarnitine
   Na+ [cytosol] + octadecenoylcarnitine(5) [cytosol] => Na+ [extracellular] + octadecenoylcarnitine(5) [extracellular]
   Genes: SLC22A5 Closed in the default model.

3763. Transport of L-Oleoylcarnitine
   octadecenoylcarnitine(5) [extracellular] <=> octadecenoylcarnitine(5) [cytosol]

3764. Transport of O-Octadecanoyl-R-Carnitine
   Na+ [cytosol] + stearoylcarnitine [cytosol] => Na+ [extracellular] + stearoylcarnitine [extracellular]
   Genes: SLC22A5 Closed in the default model.

3765. Transport of O-Octadecanoyl-R-Carnitine
   stearoylcarnitine [extracellular] <=> stearoylcarnitine [cytosol]

3766. Transport of Palmitoleoyl-Carnitine
   Na+ [cytosol] + palmitoleoyl-carnitine [cytosol] => Na+ [extracellular] + palmitoleoyl-carnitine [extracellular]
   Genes: SLC22A5 Closed in the default model.

3767. Transport of Palmitoleoyl-Carnitine
   palmitoleoyl-carnitine [extracellular] <=> palmitoleoyl-carnitine [cytosol]

3768. Transport of Elaidic Carnitine, Sodium Symport, EC 3.1.1.4
   (9E)-octadecenoylcarnitine [cytosol] + Na+ [cytosol] <=> Na+ [extracellular] + (9E)-octadecenoylcarnitine [extracellular]

3769. Transport of Elaidic Carnitine
   (9E)-octadecenoylcarnitine [extracellular] => (9E)-octadecenoylcarnitine [cytosol] Closed in the default model.

3770. Transport of Elaidic Carnitine by Diffusion
   (9E)-octadecenoylcarnitine [cytosol] => (9E)-octadecenoylcarnitine [extracellular] Closed in the default model.

3771. Transport of Tetradecanoyl Carnitine, Sodium Symport, EC 3.1.1.4
   Na+ [cytosol] + tetradecenoylcarnitine(5) [cytosol] <=> Na+ [extracellular] + tetradecenoylcarnitine(5) [extracellular]

3772. Transport of Tetradecanoyl Carnitine
   tetradecenoylcarnitine(5) [extracellular] => tetradecenoylcarnitine(5) [cytosol] Closed in the default model.

3773. Transport of 12-Hydroperoxyeicosa-5, 8, 10, 14-Tetraenoate, by FATP, EC 3.1.1.4
   12(S)-HPETE [cytosol] + ATP [cytosol] + H2O [cytosol] => 12(S)-HPETE [extracellular] + ADP [cytosol] + H+ [cytosol] + Pi [cytosol]
   Evidence: PMID 9831619, 5555776, 23104810 Closed in the default model.

3774. Transport of 12-Hydroperoxyeicosa-5, 8, 10, 14-Tetraenoate, by Diffusion
   12(S)-HPETE [extracellular] => 12(S)-HPETE [cytosol]
   Evidence: PMID 17494091, 17164132, 8593700

3775. Transport of 15(S)-HPETE, Active Transport, EC 3.1.1.4
   15(S)-HPETE [cytosol] + ATP [cytosol] + H2O [cytosol] => ADP [cytosol] + H+ [cytosol] + Pi [cytosol] + 15(S)-HPETE [extracellular]
   Evidence: PMID 23104810 Closed in the default model.

3776. Transport of 15(S)-HPETE, Diffusion
   15(S)-HPETE [extracellular] => 15(S)-HPETE [cytosol]
   Evidence: PMID 17494091, 17164132, 8593700

3777. Transport of 5-Amino-4-Oxopentanoate, Proton Symport, EC 3.1.1.4
   5-aminolevulinate [cytosol] + 2 H+ [cytosol] <=> 2 H+ [extracellular] + 5-aminolevulinate [extracellular]
   Evidence: PMID 11752223

3778. 5-Aminolevulinate Transport in via Proton Symport
   H+ [extracellular] + 5-aminolevulinate [extracellular] => 5-aminolevulinate [cytosol] + H+ [cytosol]
   Evidence: PMID 21749716 Closed in the default model.

3779. Transport of 11, 12-EET, FATP
   11,12-EET [cytosol] + ATP [cytosol] + H2O [cytosol] => ADP [cytosol] + H+ [cytosol] + Pi [cytosol] + 11,12-EET [extracellular]
   Evidence: PMID 23104810 Closed in the default model.

3780. Transport of 11, 12-EET, Diffusion
   11,12-EET [extracellular] => 11,12-EET [cytosol]
   Evidence: PMID 17494091, 17164132, 8593700

3781. Transport of 14, 15-EET, Active Transport
   14,15-EET [cytosol] + ATP [cytosol] + H2O [cytosol] => ADP [cytosol] + H+ [cytosol] + Pi [cytosol] + 14,15-EET [extracellular]
   Evidence: PMID 9831619, 5555776, 23104810 Closed in the default model.

3782. Transport of 14, 15-EET, Diffusion
   14,15-EET [extracellular] => 14,15-EET [cytosol]
   Evidence: PMID 17494091, 17164132, 8593700

3783. Transport of 12S-HHT, FATP
   12(S)-HHT [cytosol] + ATP [cytosol] + H2O [cytosol] => ADP [cytosol] + H+ [cytosol] + Pi [cytosol] + 12(S)-HHT [extracellular]
   Evidence: PMID 24653705, 9831619, 5555776, 23104810 Closed in the default model.

3784. Transport of 12S-HHT by Diffusion
   12(S)-HHT [extracellular] => 12(S)-HHT [cytosol]
   Evidence: PMID 17494091, 17164132, 8593700

3785. Transport of 15-Hydroxy- (8Z, 11Z, 13E)-Eicosatrienoate, Active Transport
   15(S)-HETrE [cytosol] + ATP [cytosol] + H2O [cytosol] => ADP [cytosol] + H+ [cytosol] + Pi [cytosol] + 15(S)-HETrE [extracellular]
   Evidence: PMID 24653705, 9831619, 5555776, 23104810

3786. Transport of 15-Hydroxy- (8Z, 11Z, 13E)-Eicosatrienoate, Active
   ATP [cytosol] + H2O [cytosol] + 15(S)-HETrE [extracellular] => 15(S)-HETrE [cytosol] + ADP [cytosol] + H+ [cytosol] + Pi [cytosol]
   Genes: SLC27A5 or SLC27A6 or SLC27A1 or SLC27A2 or SLC27A3 or SLC27A4
   Evidence: PMID 16868315, 17901542, 16357361, 17495600 Closed in the default model.

3787. Transport of 15(S)-HEPE, Active Transport
   15(S)-HEPE [cytosol] + ATP [cytosol] + H2O [cytosol] => ADP [cytosol] + H+ [cytosol] + Pi [cytosol] + 15(S)-HEPE [extracellular]
   Evidence: PMID 24653705, 9831619, 5555776, 23104810 Closed in the default model.

3788. Transport of 15(S)-HEPE, Diffusion
   15(S)-HEPE [extracellular] => 15(S)-HEPE [cytosol]
   Evidence: PMID 17494091, 17164132, 8593700

3789. Transport of 14, 15-DIHETE, Active Transport
   14,15-DiHETE [cytosol] + ATP [cytosol] + H2O [cytosol] => ADP [cytosol] + H+ [cytosol] + Pi [cytosol] + 14,15-DiHETE [extracellular]
   Evidence: PMID 24653705, 9831619, 5555776, 23104810

3790. Transport of 14, 15-DIHETE, Diffusion
   14,15-DiHETE [extracellular] => 14,15-DiHETE [cytosol]
   Evidence: PMID 17494091, 17164132, 8593700 Closed in the default model.

3791. Malonate Transport, Antiport with Chloride
   chloride [extracellular] + malonate [cytosol] => chloride [cytosol] + malonate [extracellular]
   Evidence: PMID 3627105 Closed in the default model.

3792. Transport of L-Cysteate, Taurine Transport System
   chloride [extracellular] + 2 Na+ [extracellular] + L-cysteate [extracellular] => chloride [cytosol] + L-cysteate [cytosol] + 2 Na+ [cytosol]
   Evidence: PMID 4716833 Closed in the default model.

3793. Transport of L-Cysteate, Diffusion
   L-cysteate [cytosol] => L-cysteate [mitochondria]

3794. Secretion of P-Cresol Sulfate
   P-Cresol Sulfate [cytosol] => P-Cresol Sulfate [extracellular]
   Evidence: PMID 21343587 Closed in the default model.

3795. Uptake of P-Cresol Sulfate
   P-Cresol Sulfate [extracellular] => P-Cresol Sulfate [cytosol]
   Evidence: PMID 21343587 Closed in the default model.

3796. 3-Hydroxycinnamic Acid Uptake
   3-Hydroxycinnamic Acid [extracellular] => 3-Hydroxycinnamic Acid [cytosol]
   Evidence: PMID 12904817 Closed in the default model.

3797. 3-Hydroxycinanmic Acid Secretion
   3-Hydroxycinnamic Acid [cytosol] => 3-Hydroxycinnamic Acid [extracellular]
   Evidence: PMID 12904817 Closed in the default model.

3798. 3-Hydroxyphenylpropionic Acid Uptake
   3-Hydroxyphenylpropionic Acid (3-Hppa) [extracellular] => 3-Hydroxyphenylpropionic Acid (3-Hppa) [cytosol]
   Evidence: PMID 12904817, 12663291 Closed in the default model.

3799. 3-Hydroxyphenylpropionic Acid Secretion
   3-Hydroxyphenylpropionic Acid (3-Hppa) [cytosol] => 3-Hydroxyphenylpropionic Acid (3-Hppa) [extracellular]
   Evidence: PMID 12904817, 12663291 Closed in the default model.

3800. Transport of L-Normetanephrine
   normetanephrine [extracellular] => normetanephrine [cytosol]
   Evidence: PMID 24870542 Closed in the default model.

3801. L-Normetanephrine Seceretion via Secretory Vesicle (ATP Driven)
   2 ATP [cytosol] + 2 H2O [cytosol] + 3 normetanephrine [cytosol] => 2 ADP [cytosol] + 2 H+ [cytosol] + 2 Pi [cytosol] + 3 normetanephrine [extracellular]
   Evidence: PMID 21749716

3802. N-Acetylneuraminate Proton Symport, EC 3.1.4.12
   H+ [extracellular] + N-acetylneuraminate [extracellular] => H+ [cytosol] + N-acetylneuraminate [cytosol]
   Evidence: PMID 21749716 Closed in the default model.

Subsystem: Transport reactions